Glyoxylate and dicarboxylate metabolism in Agathobacter rectalis
Subsystem of 39491.0 (lanl/friendlyNets), a genome-scale metabolic model of Agathobacter rectalis. It holds 3 reactions and 5 genes.
The model file names no subsystems; reactions are grouped by the subsystem or pathway that their identifiers have in BiGG, VMH, KEGG or MetaCyc, so a group may be only a fragment of its pathway.

1. (3R)-3-Hydroxybutanoyl-CoA hydro-lyase (rxn02168_c0), EC 4.2.1.55
   (R)-3-Hydroxybutanoyl-CoA <-> Crotonyl-CoA + H2O  (cytosol)
   Genes: UTB42039.1

2. (R,R)-tartrate hydro-lyase (oxaloacetate-forming) (rxn00245_c0), EC 4.2.1.32
   Tartrate -> H2O + Oxaloacetate  (cytosol)
   Genes: UTB42717.1 or UTB42718.1

3. 2-Phosphoglycolate phosphohydrolase (rxn00980_c0), EC 3.1.3.18
   2-Phosphoglycolate + H2O -> Glycolate + Phosphate  (cytosol)
   Genes: UTB43601.1 or UTB42466.1

Genes: UTB42039.1, UTB42717.1, UTB42718.1, UTB43601.1, UTB42466.1